# De Novo Triacylglycerol Biosynthesis TG(24:1(15Z)/18:2(9Z,12Z)/22:6(4Z,7Z,10Z,13Z,16Z,19Z)) (SMP0023984, PW024859)

Organism: Homo sapiens
Category: Metabolic

## Reactions and transport
1. NADH + Dihydroxyacetone phosphate + Hydrogen Ion => NAD + Glycerol 3-phosphate; enzyme: Glycerol-3-phosphate dehydrogenase [NAD(+)], cytoplasmic (GPD1)
2. Nervonoyl-CoA + Glycerol 3-phosphate => Coenzyme A + LPA(24:1(15Z)/0:0); enzyme: Glycerol-3-phosphate acyltransferase 1, mitochondrial (GPAM)
3. Linoleoyl-CoA + LPA(24:1(15Z)/0:0) => Coenzyme A + PA(24:1(15Z)/18:2(9Z,12Z)); enzyme: 1-acyl-sn-glycerol-3-phosphate acyltransferase alpha (AGPAT1)
4. Water + PA(24:1(15Z)/18:2(9Z,12Z)) => DG(24:1(15Z)/18:2(9Z,12Z)/0:0) + Phosphate; enzyme: Phosphatidate phosphatase LPIN1 (LPIN1)
5. Docosahexaenoyl-CoA + DG(24:1(15Z)/18:2(9Z,12Z)/0:0) => Coenzyme A + TG(24:1(15Z)/18:2(9Z,12Z)/22:6(4Z,7Z,10Z,13Z,16Z,19Z)); enzyme: Diacylglycerol O-acyltransferase 1 (DGAT1)

## Linked pathways
Glycolysis via Dihydroxyacetone phosphate

## Proteins
Glycerol-3-phosphate acyltransferase 1, mitochondrial (GPAM, Q9HCL2); Glycerol-3-phosphate dehydrogenase [NAD(+)], cytoplasmic (GPD1, P21695); 1-acyl-sn-glycerol-3-phosphate acyltransferase alpha (AGPAT1, Q99943); Diacylglycerol O-acyltransferase 1 (DGAT1, O75907); Phosphatidate phosphatase LPIN1 (LPIN1, Q14693)

## Metabolites
Coenzyme A; DG(24:1(15Z)/18:2(9Z,12Z)/0:0); Dihydroxyacetone phosphate; Docosahexaenoyl-CoA; Glycerol 3-phosphate; Hydrogen Ion; LPA(24:1(15Z)/0:0); Linoleoyl-CoA; NAD; NADH; Nervonoyl-CoA; PA(24:1(15Z)/18:2(9Z,12Z)); Phosphate; TG(24:1(15Z)/18:2(9Z,12Z)/22:6(4Z,7Z,10Z,13Z,16Z,19Z)); Water

## Summary
A triglyceride (TG, triacylglycerol, TAG, or triacylglyceride) is an ester derived from glycerol and three fatty acids. Triglycerides are the main constituents of body fat in humans and other animals, as well as vegetable fat. They are also present in the blood to enable the bidirectional transference of adipose fat and blood glucose from the liver, and are a major component of human skin oils. (Wikipedia) De novo biosynthesis of triglycerides is also known as the phosphatidic acid pathway, and it is mainly associated with the liver and adipose tissue. All membrane-localized enzymes are coloured dark green in the image. First, dihydroxyacetone phosphate (or glycerone phosphate) from glycolysis is used by the cytosolic enzyme glycerol-3-phosphate dehydrogenase [NAD(+)] to synthesize sn-glycerol 3-phosphate. Second, the mitochondrial outer membrane enzyme glycerol-3-phosphate acyltransferase esterifies an acyl-group to the sn-1 position of sn-glycerol 3-phosphate to form 1-acyl-sn-glycerol 3-phosphate (lysophosphatidic acid or LPA). The next three steps are localized to the endoplasmic reticulum membrane. The enzyme 1-acyl-sn-glycerol-3-phosphate acyltransferase converts LPA into phosphatidic acid (1,2-diacyl-sn-glycerol 3-phosphate) by esterifying an acyl-group to the sn-2 position of the glycerol backbone. Next, magnesium-dependent phosphatidate phosphatase catalyzes the conversion of phosphatidic acid into diacylglycerol. Last, the enzyme diacylglycerol O-acyltransferase synthesizes triacylglycerol from diacylglycerol and a fatty acyl-CoA.

## References
PMID 18238778, PMID 21873652, PMID 16214399, PMID 8944226, PMID 24549054, PMID 7772607, PMID 14702039, PMID 17974005